Fatty acid biosynthesis in Latilactobacillus sakei
Subsystem of Latilactobacillus_sakei_ELA214065_testmultiplegenomes (TheMEMOLab/SalmonMicrobialGenomeAtlas_SMGA), a genome-scale metabolic model of Latilactobacillus sakei. It holds 35 reactions and 13 genes.
The model file names no subsystems; reactions are grouped by the subsystem or pathway that their identifiers have in BiGG, VMH, KEGG or MetaCyc, so a group may be only a fragment of its pathway.

reaction | equation | compartment | EC | gene rule | PMID
R_rxn00533: Acetyl CoA carbon dioxide ligase ADP forming | ATP + Bicarbonate + Acetyl-CoA -> H+ + ADP + Phosphate + Malonyl CoA | cytosol | 6.4.1.2 | Latilactobacillus_sakei_ELA214065__testmultiplegenomes.RAST.CDS.335 or Latilactobacillus_sakei_ELA214065__testmultiplegenomes.RAST.CDS.336 or Latilactobacillus_sakei_ELA214065__testmultiplegenomes.RAST.CDS.1239 | -
R_rxn05465: Malonyl CoA acyl carrier protein S malonyltransferase | H+ + Malonyl CoA + ACP <-> CoA + Malonyl-[acyl-carrier protein] | cytosol | 2.3.1.39, 2.3.1.85, 2.3.1.86 | (Latilactobacillus_sakei_ELA214065__testmultiplegenomes.RAST.CDS.343 or Latilactobacillus_sakei_ELA214065__testmultiplegenomes.RAST.CDS.846) or Latilactobacillus_sakei_ELA214065__testmultiplegenomes.RAST.CDS.342 | -
R_rxn05343: Octanoyl acyl carrier protein malonyl acyl carrier protein C acyltransferase decarboxylating | Octanoyl-ACP (n-C8:0ACP) + Malonyl-[acyl-carrier protein] -> CO2 + 3 Oxodecanoyl acyl carrier protein + ACP | cytosol | 2.3.1.179, 2.3.1.180, 2.3.1.41 | Latilactobacillus_sakei_ELA214065__testmultiplegenomes.RAST.CDS.340 | -
R_rxn05338: 3R 3 Hydroxydecanoyl acyl carrier protein NADP plus oxidoreductase | NADP+ + 3R 3 Hydroxydecanoyl acyl carrier protein <-> H+ + NADPH + 3 Oxodecanoyl acyl carrier protein | cytosol | 1.1.1.100, 2.3.1.85, 2.3.1.86 | Latilactobacillus_sakei_ELA214065__testmultiplegenomes.RAST.CDS.341 | -
R_rxn05349: acetyl CoA acyl carrier protein S acetyltransferase | Acetyl-CoA + ACP <-> CoA + Acetyl-ACP | cytosol | 2.3.1.179, 2.3.1.180, 2.3.1.38 | Latilactobacillus_sakei_ELA214065__testmultiplegenomes.RAST.CDS.846 or Latilactobacillus_sakei_ELA214065__testmultiplegenomes.RAST.CDS.343 | -
R_rxn05347: Acyl acyl carrier protein malonyl acyl carrier protein C acyltransferase decarboxylating | Malonyl-[acyl-carrier protein] + Acetyl-ACP -> CO2 + Acetoacetyl-ACP + ACP | cytosol | 2.3.1.179, 2.3.1.180, 2.3.1.41 | Latilactobacillus_sakei_ELA214065__testmultiplegenomes.RAST.CDS.340 | -
R_rxn05458: Acyl carrier protein acetyltransferase | H+ + CoA + Palmitoyl-ACP (n-C16:0ACP) <-> ACP + Palmitoyl-CoA (n-C16:0CoA) | cytosol | - | Latilactobacillus_sakei_ELA214065__testmultiplegenomes.RAST.CDS.342 | -
R_rxn05339: 3R 3 Hydroxybutanoyl acyl carrier protein NADP plus oxidoreductase | NADP+ + 3R 3 Hydroxybutanoyl acyl carrier protein <-> NADPH + Acetoacetyl-ACP | cytosol | 1.1.1.100, 2.3.1.85, 2.3.1.86 | Latilactobacillus_sakei_ELA214065__testmultiplegenomes.RAST.CDS.341 | -
R_rxn05344: Tetradecanoyl acyl carrier protein malonyl acyl carrier protein C acyltransferase decarboxylating | Myristoyl-ACP (n-C14:0ACP) + Malonyl-[acyl-carrier protein] -> CO2 + 3 Oxohexadecanoyl acp + ACP | cytosol | 2.3.1.179, 2.3.1.180, 2.3.1.41 | Latilactobacillus_sakei_ELA214065__testmultiplegenomes.RAST.CDS.340 | -
R_rxn05336: 3R 3 Hydroxypalmitoyl acyl carrier protein NADP plus oxidoreductase | NADP+ + 3R 3 Hydroxypalmitoyl acyl carrier protein <-> NADPH + 3 Oxohexadecanoyl acp | cytosol | 1.1.1.100, 2.3.1.85, 2.3.1.86 | Latilactobacillus_sakei_ELA214065__testmultiplegenomes.RAST.CDS.341 | -
R_rxn05345: dodecanoyl acyl carrier protein malonyl acyl carrier protein C acyltransferase decarboxylating | Dodecanoyl-ACP (n-C12:0ACP) + Malonyl-[acyl-carrier protein] -> CO2 + 3 Oxotetradecanoyl acyl carrier protein + ACP | cytosol | 2.3.1.179, 2.3.1.180, 2.3.1.41 | Latilactobacillus_sakei_ELA214065__testmultiplegenomes.RAST.CDS.340 | -
R_rxn05342: 3R 3 Hydroxytetradecanoyl acyl carrier protein NADP plus oxidoreductase | NADP+ + (R)-3-Hydroxytetradecanoyl-[acyl-carrier protein] <-> NADPH + 3 Oxotetradecanoyl acyl carrier protein | cytosol | 1.1.1.100, 2.3.1.85, 2.3.1.86 | Latilactobacillus_sakei_ELA214065__testmultiplegenomes.RAST.CDS.341 | -
R_rxn05346: butyryl acyl carrier protein malonyl acyl carrier protein C acyltransferase decarboxylating | Butyryl-ACP (n-C4:0ACP) + Malonyl-[acyl-carrier protein] -> CO2 + 3 Oxohexanoyl acyl carrier protein + ACP | cytosol | 2.3.1.179, 2.3.1.180, 2.3.1.41 | Latilactobacillus_sakei_ELA214065__testmultiplegenomes.RAST.CDS.340 | -
R_rxn05337: 3R 3 Hydroxyhexanoyl acyl carrier protein NADP plus oxidoreductase | NADP+ + 3 Hydroxyhexanoyl acp <-> NADPH + 3 Oxohexanoyl acyl carrier protein | cytosol | 1.1.1.100, 2.3.1.85, 2.3.1.86 | Latilactobacillus_sakei_ELA214065__testmultiplegenomes.RAST.CDS.341 | -
R_rxn05348: Decanoyl acyl carrier protein malonyl acyl carrier protein C acyltransferase decarboxylating | Decanoyl-ACP (n-C10:0ACP) + Malonyl-[acyl-carrier protein] -> CO2 + 3 Oxododecanoyl acyl carrier protein + ACP | cytosol | 2.3.1.179, 2.3.1.180, 2.3.1.41 | Latilactobacillus_sakei_ELA214065__testmultiplegenomes.RAST.CDS.340 | -
R_rxn05340: 3R 3 Hydroxydodecanoyl acyl carrier protein NADP plus oxidoreductase | NADP+ + 3 Hydroxydodecanoyl acyl carrier protein <-> NADPH + 3 Oxododecanoyl acyl carrier protein | cytosol | 1.1.1.100, 2.3.1.85, 2.3.1.86 | Latilactobacillus_sakei_ELA214065__testmultiplegenomes.RAST.CDS.341 | -
R_rxn05350: hexanoyl acyl carrier protein malonyl acyl carrier protein C acyltransferase decarboxylating | H+ + Hexanoyl-ACP (n-C6:0ACP) + Malonyl-[acyl-carrier protein] -> CO2 + 3 Oxooctanoyl acyl carrier protein + ACP | cytosol | 2.3.1.179, 2.3.1.180, 2.3.1.41 | Latilactobacillus_sakei_ELA214065__testmultiplegenomes.RAST.CDS.340 | -
R_rxn05341: 3R 3 Hydroxyoctanoyl acyl carrier protein NADP plus oxidoreductase | NADP+ + 3 Hydroxyoctanoyl acyl carrier protein <-> H+ + NADPH + 3 Oxooctanoyl acyl carrier protein | cytosol | 1.1.1.100, 2.3.1.85, 2.3.1.86 | Latilactobacillus_sakei_ELA214065__testmultiplegenomes.RAST.CDS.341 | -
R_rxn08766: FabH | Acetyl-CoA + Malonyl-[acyl-carrier protein] -> CO2 + CoA + Acetoacetyl-ACP | cytosol | 2.3.1.180 | Latilactobacillus_sakei_ELA214065__testmultiplegenomes.RAST.CDS.344 | -
R_rxn05323: Tetradecanoyl acyl carrier protein malonyl CoA C acyltransferasedecarboxylating oxoacyl and enoyl reducing | 2 H+ + NADH + Trans-Tetradec-2-enoyl-[acyl-carrier protein] -> NAD+ + Myristoyl-ACP (n-C14:0ACP) | cytosol | 1.3.1.9, 2.3.1.86 | Latilactobacillus_sakei_ELA214065__testmultiplegenomes.RAST.CDS.334 | -
R_rxn05327: Decanoyl acyl carrier protein malonyl CoA C acyltransferasedecarboxylating oxoacyl and enoyl reducing | 2 H+ + NADH + Trans Dec 2 enoyl acyl carrier protein -> NAD+ + Decanoyl-ACP (n-C10:0ACP) | cytosol | 1.3.1.9, 2.3.1.86 | Latilactobacillus_sakei_ELA214065__testmultiplegenomes.RAST.CDS.334 | -
R_rxn08433: R08158 | H2O + Decanoyl-ACP (n-C10:0ACP) -> H+ + ACP + Decanoate (n-C10:0) | cytosol | 3.1.2.-, 3.1.2.14 | Latilactobacillus_sakei_ELA214065__testmultiplegenomes.RAST.CDS.1067 | -
R_rxn05329: 3R 3 Hydroxybutanoyl acyl carrier protein hydro lyase | 3R 3 Hydroxybutanoyl acyl carrier protein <-> H2O + But-2-enoyl-[acyl-carrier protein] | cytosol | 4.2.1.58 | Latilactobacillus_sakei_ELA214065__testmultiplegenomes.RAST.CDS.345 or Latilactobacillus_sakei_ELA214065__testmultiplegenomes.RAST.CDS.338 | -
R_rxn05322: Butyryl acyl carrier protein malonyl CoA C acyltransferasedecarboxylating oxoacyl and enoyl reducing | 2 H+ + NADH + But-2-enoyl-[acyl-carrier protein] -> NAD+ + Butyryl-ACP (n-C4:0ACP) | cytosol | 1.3.1.9, 2.3.1.86 | Latilactobacillus_sakei_ELA214065__testmultiplegenomes.RAST.CDS.334 | -
R_rxn05330: 3R 3 Hydroxybutanoyl acyl carrier protein hydro lyase | 3 Hydroxyhexanoyl acp <-> H2O + Trans Hex 2 enoyl acp | cytosol | 2.3.1.85, 2.3.1.86, 4.2.1.58 | Latilactobacillus_sakei_ELA214065__testmultiplegenomes.RAST.CDS.345 or Latilactobacillus_sakei_ELA214065__testmultiplegenomes.RAST.CDS.338 | -
R_rxn05326: Hexanoyl acyl carrier protein malonyl CoA C acyltransferasedecarboxylating oxoacyl and enoyl reducing | H+ + NADH + Trans Hex 2 enoyl acp -> NAD+ + Hexanoyl-ACP (n-C6:0ACP) | cytosol | 1.3.1.9, 2.3.1.86 | Latilactobacillus_sakei_ELA214065__testmultiplegenomes.RAST.CDS.334 | -
R_rxn05331: 3R 3 Hydroxybutanoyl acyl carrier protein hydro lyase | 3 Hydroxydodecanoyl acyl carrier protein <-> H2O + Trans Dodec 2 enoyl acyl carrier protein | cytosol | 2.3.1.85, 2.3.1.86, 4.2.1.58 | Latilactobacillus_sakei_ELA214065__testmultiplegenomes.RAST.CDS.345 or Latilactobacillus_sakei_ELA214065__testmultiplegenomes.RAST.CDS.338 | -
R_rxn05324: Dodecanoyl acyl carrier protein malonyl CoA C acyltransferasedecarboxylating oxoacyl and enoyl reducing | 2 H+ + NADH + Trans Dodec 2 enoyl acyl carrier protein -> NAD+ + Dodecanoyl-ACP (n-C12:0ACP) | cytosol | 1.3.1.9, 2.3.1.86 | Latilactobacillus_sakei_ELA214065__testmultiplegenomes.RAST.CDS.334 | -
R_rxn06556: Dodecanoyl acyl carrier protein hydrolase | H2O + Dodecanoyl-ACP (n-C12:0ACP) -> H+ + ACP + Dodecanoate (n-C12:0) | cytosol | 3.1.2.14, 3.1.2.21 | Latilactobacillus_sakei_ELA214065__testmultiplegenomes.RAST.CDS.1067 | -
R_rxn05332: 3R 3 Hydroxypalmitoyl acyl carrier protein hydro lyase | 3R 3 Hydroxypalmitoyl acyl carrier protein <-> H2O + Trans-Hexadec-2-enoyl-[acyl-carrier protein] | cytosol | 2.3.1.85, 2.3.1.86, 4.2.1.61 | Latilactobacillus_sakei_ELA214065__testmultiplegenomes.RAST.CDS.338 or Latilactobacillus_sakei_ELA214065__testmultiplegenomes.RAST.CDS.345 | -
R_rxn05328: Hexadecanoyl acyl carrier protein malonyl CoA C acyltransferasedecarboxylating oxoacyl and enoyl reducing | H+ + NADH + Trans-Hexadec-2-enoyl-[acyl-carrier protein] -> NAD+ + Palmitoyl-ACP (n-C16:0ACP) | cytosol | 1.3.1.9, 2.3.1.86 | Latilactobacillus_sakei_ELA214065__testmultiplegenomes.RAST.CDS.334 | -
R_rxn06033: Oleoyl acyl carrier protein hydrolase | H2O + Palmitoyl-ACP (n-C16:0ACP) -> ACP + Hexadecanoate (n-C16:0) | cytosol | 2.3.1.85, 3.1.2.14 | Latilactobacillus_sakei_ELA214065__testmultiplegenomes.RAST.CDS.1067 | -
R_rxn05334: 3R 3 Hydroxybutanoyl acyl carrier protein hydro lyase | 3 Hydroxyoctanoyl acyl carrier protein <-> H2O + Trans Oct 2 enoyl acp | cytosol | 2.3.1.85, 2.3.1.86, 4.2.1.58 | Latilactobacillus_sakei_ELA214065__testmultiplegenomes.RAST.CDS.338 or Latilactobacillus_sakei_ELA214065__testmultiplegenomes.RAST.CDS.345 | -
R_rxn05325: Octanoyl acyl carrier protein malonyl CoA C acyltransferasedecarboxylating oxoacyl and enoyl reducing | H+ + NADH + Trans Oct 2 enoyl acp -> NAD+ + Octanoyl-ACP (n-C8:0ACP) | cytosol | 1.3.1.9, 2.3.1.86 | Latilactobacillus_sakei_ELA214065__testmultiplegenomes.RAST.CDS.334 | -
R_rxn08438: R08157 | H2O + Octanoyl-ACP (n-C8:0ACP) -> H+ + ACP + Octanoate (n-C8:0) | cytosol | 3.1.2.-, 3.1.2.14 | Latilactobacillus_sakei_ELA214065__testmultiplegenomes.RAST.CDS.1067 | -

Genes: Latilactobacillus_sakei_ELA214065__testmultiplegenomes.RAST.CDS.335, Latilactobacillus_sakei_ELA214065__testmultiplegenomes.RAST.CDS.336, Latilactobacillus_sakei_ELA214065__testmultiplegenomes.RAST.CDS.1239, Latilactobacillus_sakei_ELA214065__testmultiplegenomes.RAST.CDS.334, Latilactobacillus_sakei_ELA214065__testmultiplegenomes.RAST.CDS.345, Latilactobacillus_sakei_ELA214065__testmultiplegenomes.RAST.CDS.338, Latilactobacillus_sakei_ELA214065__testmultiplegenomes.RAST.CDS.341, Latilactobacillus_sakei_ELA214065__testmultiplegenomes.RAST.CDS.340, Latilactobacillus_sakei_ELA214065__testmultiplegenomes.RAST.CDS.846, Latilactobacillus_sakei_ELA214065__testmultiplegenomes.RAST.CDS.343, Latilactobacillus_sakei_ELA214065__testmultiplegenomes.RAST.CDS.342, Latilactobacillus_sakei_ELA214065__testmultiplegenomes.RAST.CDS.1067, Latilactobacillus_sakei_ELA214065__testmultiplegenomes.RAST.CDS.344